L-valine biosynthesis in an organism or community that the file does not name
Subsystem of GCA_900637515.1 (dienerlab/2026_strain_course), a genome-scale metabolic model of an organism or community that the file does not name. It holds 21 reactions and 6 genes.

1. L-Leucine:2-oxoglutarate aminotransferase, EC 2.6.1.42
   2-Oxoglutarate + L-Leucine <-> L-Glutamate + 4MOP  (cytosol)
   Genes: LR134375_1_1157

2. L-Valine:2-oxoglutarate aminotransferase, EC 2.6.1.42
   2-Oxoglutarate + L-Valine <-> L-Glutamate + 3-Methyl-2-oxobutanoate  (cytosol)
   Genes: LR134375_1_1157

3. L-Isoleucine:2-oxoglutarate aminotransferase, EC 2.6.1.42
   2-Oxoglutarate + L-Isoleucine <-> L-Glutamate + 3MOP  (cytosol)
   Genes: LR134375_1_1157

4. (R)-2,3-Dihydroxy-3-methylbutanoate:NADP+ oxidoreductase (isomerizing), EC 1.1.1.86
   NADP + (2R)-2,3-dihydroxy-3-methylbutanoate <-> H+ + NADPH + (2S)-2-hydroxy-2-methyl-3-oxobutanoate  (cytosol)
   Genes: LR134375_1_1484

5. (S)-2-Acetolactate pyruvate-lyase (carboxylating), EC 2.2.1.6
   TPP + (2S)-2-hydroxy-2-methyl-3-oxobutanoate <-> Pyruvate + 2-Hydroxyethyl-ThPP  (cytosol)
   Genes: LR134375_1_1487 or LR134375_1_481 or LR134375_1_953

6. pyruvate:pyruvate acetaldehydetransferase (decarboxylating), EC 2.2.1.6
   H+ + 2 Pyruvate -> CO2 + ALCTT  (cytosol)
   Genes: LR134375_1_1487 or LR134375_1_481 or LR134375_1_953

7. 2-Acetolactate pyruvate-lyase (carboxylating), EC 2.2.1.6
   ALCTT + TPP <-> Pyruvate + 2-Hydroxyethyl-ThPP  (cytosol)
   Genes: LR134375_1_1487 or LR134375_1_481 or LR134375_1_953

8. pyruvate:thiamin diphosphate acetaldehydetransferase (decarboxylating), EC 2.2.1.6
   H+ + Pyruvate + TPP -> CO2 + 2-Hydroxyethyl-ThPP  (cytosol)
   Genes: LR134375_1_1487 or LR134375_1_481 or LR134375_1_953

9. (S)-2-Aceto-2-hydroxybutanoate pyruvate-lyase (carboxylating), EC 2.2.1.6
   2-Hydroxyethyl-ThPP + 2-Oxobutyrate <-> TPP + 2-Aceto-2-hydroxybutanoate  (cytosol)
   Genes: LR134375_1_1487 or LR134375_1_481 or LR134375_1_953

10. (S)-2-Aceto-2-hydroxybutanoate:NADP+ oxidoreductase (isomerizing), EC 1.1.1.86
   2-Aceto-2-hydroxybutanoate <-> (R)-3-Hydroxy-3-methyl-2-oxopentanoate  (cytosol)
   Genes: LR134375_1_1484

11. (R)-2,3-Dihydroxy-3-methylpentanoate:NADP+ oxidoreductase (isomerizing), EC 1.1.1.86
   NADP + 2,3-Dihydroxy-3-methylvalerate <-> H+ + NADPH + (R)-3-Hydroxy-3-methyl-2-oxopentanoate  (cytosol)
   Genes: LR134375_1_1484

12. ketol-acid reductoisomerase (2-Acetolactate), EC 1.1.1.86
   H+ + NADPH + 2-Aceto-2-hydroxybutanoate <-> NADP + 2,3-Dihydroxy-3-methylvalerate  (cytosol)
   Genes: LR134375_1_1484

13. (R)-2,3-Dihydroxy-3-methylpentanoate hydro-lyase, EC 4.2.1.9
   2,3-Dihydroxy-3-methylvalerate -> H2O + 3MOP  (cytosol)
   Genes: LR134375_1_1489

14. dihydroxy-acid dehydratase (2,3-dihydroxy-3-methylpentanoate), EC 4.2.1.9
   2,3-Dihydroxy-3-methylvalerate -> H2O + (R)-2-Oxo-3-methylpentanoate  (cytosol)
   Genes: LR134375_1_1489

15. pyruvate:2-oxobutanoate acetaldehydetransferase (decarboxylating), EC 2.2.1.6
   H+ + Pyruvate + 2-Oxobutyrate -> CO2 + 2-Aceto-2-hydroxybutanoate  (cytosol)
   Genes: LR134375_1_1487 or LR134375_1_481 or LR134375_1_953

16. pyruvate:pyruvate acetaldehydetransferase (decarboxylating), EC 2.2.1.6
   H+ + 2 Pyruvate -> CO2 + (2S)-2-hydroxy-2-methyl-3-oxobutanoate  (cytosol)
   Genes: LR134375_1_1487 or LR134375_1_481 or LR134375_1_953

17. (S)-2-Acetolactate methylmutase, EC 1.1.1.86
   (2S)-2-hydroxy-2-methyl-3-oxobutanoate <-> 2-Oxo-3-hydroxyisovalerate  (cytosol)
   Genes: LR134375_1_1484

18. (R)-2,3-Dihydroxy-3-methylbutanoate:NADP+ oxidoreductase (isomerizing), EC 1.1.1.86
   NADP + 2,3-Dihydroxy-isovalerate <-> H+ + NADPH + 2-Oxo-3-hydroxyisovalerate  (cytosol)
   Genes: LR134375_1_1484

19. 2,3-Dihydroxy-3-methylbutanoate:NADP+ oxidoreductase (isomerizing), EC 1.1.1.86
   H+ + ALCTT + NADPH -> NADP + 2,3-Dihydroxy-isovalerate  (cytosol)
   Genes: LR134375_1_1484

20. 2,3-Dihydroxy-3-methylbutanoate hydro-lyase, EC 4.2.1.9
   2,3-Dihydroxy-isovalerate -> H2O + 3-Methyl-2-oxobutanoate  (cytosol)
   Genes: LR134375_1_1489

21. (R)-2,3-Dihydroxy-3-methylbutanoate hydro-lyase, EC 4.2.1.9
   (2R)-2,3-dihydroxy-3-methylbutanoate -> H2O + 3-Methyl-2-oxobutanoate  (cytosol)
   Genes: LR134375_1_1489